One subsystem of compared_prob_original (marichards/methanococcus), a genome-scale metabolic model of an organism or community that the file does not name: 27 reactions and 24 genes.
The model file names no subsystems; reactions are grouped by the subsystem or pathway that their identifiers have in BiGG, VMH, KEGG or MetaCyc, so a group may be only a fragment of its pathway.

1. ATP:nucleoside-diphosphate phosphatransferase, EC 2.7.4.6
   ATP + dUDP <-> ADP + dUTP  (cytosol)
   Genes: fig|267377.1.peg.283

2. dUTP nucleotidohydrolase, EC 3.6.1.19, 3.6.1.23
   H2O + dUTP -> PPi + dUMP  (cytosol)
   Genes: fig|267377.1.peg.1075

3. 5,10-Methylenetetrahydrofolate:dUMP C-methyltransferase, EC 2.1.1.45
   dUMP + 5-10-Methylenetetrahydrofolate -> dTMP + Dihydrofolate  (cytosol)
   Genes: fig|267377.1.peg.1379 or fig|267377.1.peg.986

4. ATP:dTMP phosphotransferase, EC 2.7.4.12, 2.7.4.13, 2.7.4.9
   ATP + dTMP <-> ADP + dTDP  (cytosol)
   Genes: fig|267377.1.peg.1034

5. ATP:nucleoside-diphosphate phosphatransferase, EC 2.7.4.6
   ATP + dTDP <-> ADP + TTP  (cytosol)
   Genes: fig|267377.1.peg.283

6. Cytosine aminohydrolase, EC 3.5.4.1
   H + H2O + Cytosine -> NH3 + Uracil  (cytosol)
   Genes: fig|267377.1.peg.869

7. UMP:pyrophosphate phosphoribosyltransferase, EC 2.4.2.9
   Uracil + PRPP -> PPi + UMP  (cytosol)
   Genes: unknown gene and fig|267377.1.peg.680

8. ATP:nucleoside-phosphate phosphotransferase, EC 2.7.4.14, 2.7.4.22, 2.7.4.4
   ATP + UMP -> ADP + UDP  (cytosol)
   Genes: fig|267377.1.peg.385

9. Uracil hydro-lyase (adding D-ribose 5-phosphate), EC 3.2.-.-, 4.2.1.70
   ribose-5-phosphate + Uracil -> H2O + Pseudouridine_5'-phosphate  (cytosol)
   Genes: unknown gene and fig|267377.1.peg.268

10. ATP:nucleoside-diphosphate phosphatransferase, EC 2.7.4.6
   ATP + UDP <-> ADP + UTP  (cytosol)
   Genes: fig|267377.1.peg.283

11. UTP:ammonia ligase(ADP-forming), EC 6.3.4.2
   ATP + NH3 + UTP <-> 2 H + Phosphate + ADP + CTP  (cytosol)
   Genes: fig|267377.1.peg.893

12. ATP:nucleoside-diphosphate phosphatransferase, EC 2.7.4.6
   ATP + CDP <-> ADP + CTP  (cytosol)
   Genes: fig|267377.1.peg.283

13. Ribonucleotide reductase: CTP, EC 1.17.4.2
   Reduced thioredoxin + CTP -> Oxidized thioredoxin + H2O + dCTP  (cytosol)
   Genes: fig|267377.1.peg.227

14. ATP:nucleoside-diphosphate phosphatransferase, EC 2.7.4.6
   ATP + dCDP <-> ADP + dCTP  (cytosol)
   Genes: fig|267377.1.peg.283

15. TRDR, EC 1.6.4.5, 1.8.1.9
   H + Oxidized thioredoxin + NADPH <-> Reduced thioredoxin + NADP  (cytosol)
   Genes: fig|267377.1.peg.959

16. Ribonucleotide reductase: UTP, EC 1.17.4.2
   Reduced thioredoxin + UTP -> Oxidized thioredoxin + H2O + dUTP  (cytosol)
   Genes: fig|267377.1.peg.227

17. UTP:ammonia ligase(ADP-forming), EC 6.3.4.2
   H2O + ATP + L-Glutamine + UTP -> 2 H + Phosphate + ADP + CTP + L-Glutamate  (cytosol)
   Genes: fig|267377.1.peg.893

18. P1,P4-Bis(5'-nucleosyl)-tetraphosphate nucleotidohydrolase, EC 3.6.1.17
   H2O + UppppU -> UMP + UTP  (cytosol)
   Genes: fig|267377.1.peg.331

19. ATP:CMP phosphotransferase, EC 2.7.4.14, 2.7.4.25
   ATP + dCMP <-> ADP + dCDP  (cytosol)
   Genes: fig|267377.1.peg.626

20. (S)-Dihydroorotate:oxygen oxidoreductase, EC 1.3.3.1, 1.3.98.1
   S-Dihydroorotate + O2 -> H2O2 + Orotate  (cytosol)
   Genes: fig|267377.1.peg.439 and fig|267377.1.peg.919

21. Orotidine-5'-phosphate:pyrophosphate phosphoribosyltransferase, EC 2.4.2.10
   PRPP + Orotate -> PPi + Orotidylic_acid  (cytosol)
   Genes: fig|267377.1.peg.79 or fig|267377.1.peg.1492

22. Orotidine-5'-phosphate carboxy-lyase, EC 4.1.1.23
   H + Orotidylic_acid -> CO2 + UMP  (cytosol)
   Genes: fig|267377.1.peg.602

23. ATP:CMP phosphotransferase, EC 2.7.4.14, 2.7.4.25
   ATP + CMP <-> ADP + CDP  (cytosol)
   Genes: fig|267377.1.peg.626

24. (S)-Dihydroorotate amidohydrolase, EC 3.5.2.3
   H2O + S-Dihydroorotate <-> H + N-Carbamoyl-L-aspartate  (cytosol)
   Genes: fig|267377.1.peg.1009

25. Carbon-dioxide:L-glutamine amido-ligase (ADP-forming,, EC 6.3.5.5
   H2O + 2 ATP + H2CO3 + L-Glutamine -> H + Phosphate + 2 ADP + L-Glutamate + Carbamoylphosphate  (cytosol)
   Genes: fig|267377.1.peg.1589 and fig|267377.1.peg.1013

26. Carbamoyl-phosphate:L-aspartate carbamoyltransferase, EC 2.1.3.2
   L-Aspartate + Carbamoylphosphate -> 2 H + Phosphate + N-Carbamoyl-L-aspartate  (cytosol)
   Genes: fig|267377.1.peg.1104 or fig|267377.1.peg.1659

27. ITP:cytidine 5'-phosphotransferase, EC 2.7.1.48
   ITP + Cytidine <-> CMP + IDP  (cytosol)
   Genes: fig|267377.1.peg.626

Genes: fig|267377.1.peg.283, fig|267377.1.peg.1104, fig|267377.1.peg.1659, fig|267377.1.peg.602, fig|267377.1.peg.869, fig|267377.1.peg.331, fig|267377.1.peg.1075, fig|267377.1.peg.626, fig|267377.1.peg.893, fig|267377.1.peg.680, fig|267377.1.peg.227, fig|267377.1.peg.268, fig|267377.1.peg.439, fig|267377.1.peg.919, fig|267377.1.peg.1034, fig|267377.1.peg.1379, fig|267377.1.peg.986, fig|267377.1.peg.1009, fig|267377.1.peg.1589, fig|267377.1.peg.1013, fig|267377.1.peg.959, fig|267377.1.peg.79, fig|267377.1.peg.1492, fig|267377.1.peg.385

Subsystem: Pyrimidine metabolism